One subsystem of Model Exported from COBRA Toolbox (emilpaulitz/PCM), a genome-scale metabolic model of Arabidopsis thaliana: 47 reactions and 24 genes.

1. A-CoA carboxylase, EC 6.4.1.2
   Adenosine 5-triphosphate + [FA0705] CoA 2:0 [Acetyl coenzyme A] + Bicarbonate -> Adenosine 5-diphosphate + Orthophosphate + H+, proton + [FA0705] CoA 3:1;O2 [Malonyl-Coenzyme A]  (chloroplast)
   Genes: (accD and CAC3 and BCCP2 and lcl_JAMSHJ010000007.1_prot_KAI5383276.1_872) or (accD and CAC3 and CAC1 and lcl_JAMSHJ010000007.1_prot_KAI5383276.1_872)
   Rhea 11308, 11309; KEGG R00742; MetaNetX MNXR190515

2. enoyl-(acyl carrier protein) reductase, EC 1.3.1.9
   NADH + H+, proton + [FA0706] 4:1(2E)-acp [But-2-enoyl-(acyl-carrier-protein)] -> NAD+ + [FA0706] 4:0-acp [Butyryl-(acyl-carrier-protein)]  (chloroplast)
   Genes: KIW84_034698 or KIW84_074015 or lcl_JAMSHJ010000007.1_prot_KAI5388675.1_6271
   KEGG R04429; MetaNetX MNXR148725

3. ketoacyl-(ACP) synthase I, EC 2.3.1.41
   H+, proton + Malonyl-acyl-carrier-protein + [FA0706] 4:0-acp [Butyryl-(acyl-carrier-protein)] -> CO2, carbon dioxide + holo-[acyl-carrier-protein] + [FA0706] 6:1;O-acp [3-Oxohexanoyl-(acyl-carrier-protein)]  (chloroplast)
   Genes: KIW84_013769 or KIW84_040681 or KIW84_072307
   Evidence: PMID 21081696
   KEGG R04952; MetaNetX MNXR149050

4. malonyl-CoA:[acyl-carrier-protein] S-malonyltransferase, EC 2.3.1.39, 2.3.1.85, 2.3.1.86, 2.3.1.-
   [FA0705] CoA 3:1;O2 [Malonyl-Coenzyme A] + holo-[acyl-carrier-protein] <-> CoA + Malonyl-acyl-carrier-protein  (chloroplast)
   KEGG R01626; MetaNetX MNXR145555

5. ketoacyl-(ACP) synthase I, EC 2.3.1.41
   H+, proton + Malonyl-acyl-carrier-protein + [FA0706] 6:0-acp [Hexanoyl-(acyl-carrier-protein)] -> CO2, carbon dioxide + holo-[acyl-carrier-protein] + [FA0706] 8:1;O-acp [3-Oxooctanoyl-(acyl-carrier-protein)]  (chloroplast)
   Genes: KIW84_013769 or KIW84_040681 or KIW84_072307
   Evidence: PMID 21081696
   KEGG R04957; MetaNetX MNXR149060

6. decanoyl-[acyl-carrier protein] hydrolase, EC 3.1.2.21
   H2O, water + [FA0706] 10:0-acp [Decanoyl-(acyl-carrier-protein)] <-> H+, proton + holo-[acyl-carrier-protein] + Decanoic acid  (chloroplast)
   Genes: Q39473
   KEGG R08158; MetaNetX MNXR150154

7. enoyl-(acyl carrier protein) reductase, EC 1.3.1.9
   NADH + H+, proton + [FA0706] 6:1(2E)-acp [trans-Hex-2-enoyl-(acyl-carrier-protein)] -> NAD+ + [FA0706] 6:0-acp [Hexanoyl-(acyl-carrier-protein)]  (chloroplast)
   Genes: KIW84_034698 or KIW84_074015 or lcl_JAMSHJ010000007.1_prot_KAI5388675.1_6271
   KEGG R04955; MetaNetX MNXR149054

8. enoyl-(acyl carrier protein) reductase, EC 1.3.1.9
   NADH + H+, proton + [FA0706] 8:1(2E)-acp [trans-Oct-2-enoyl-(acyl-carrier-protein)] -> NAD+ + [FA0706] 8:0-acp [Octanoyl-(acyl-carrier-protein)]  (chloroplast)
   Genes: KIW84_034698 or KIW84_074015 or lcl_JAMSHJ010000007.1_prot_KAI5388675.1_6271
   KEGG R04958; MetaNetX MNXR149064

9. ketoacyl-(ACP) synthase I, EC 2.3.1.41
   H+, proton + Malonyl-acyl-carrier-protein + [FA0706] 8:0-acp [Octanoyl-(acyl-carrier-protein)] -> CO2, carbon dioxide + holo-[acyl-carrier-protein] + [FA0706] 10:1;O-acp [3-Oxodecanoyl-(acyl-carrier-protein)]  (chloroplast)
   Genes: KIW84_013769 or KIW84_040681 or KIW84_072307
   Evidence: PMID 21081696
   KEGG R04960; MetaNetX MNXR149070

10. dodecanoyl-[acyl-carrier-protein] hydrolase, EC 3.1.2.21
   H2O, water + [FA0706] 12:0-acp [Lauroyl-(acyl-carrier-protein)] <-> H+, proton + holo-[acyl-carrier-protein] + Dodecanoic acid  (chloroplast)
   Genes: FaTA or AT4G13050
   KEGG R04014; MetaNetX MNXR148504

11. enoyl-(acyl carrier protein) reductase, EC 1.3.1.9
   NADH + H+, proton + [FA0706] 10:1(2E)-acp [10:1(2E)-acp [trans-Dec-2-enoyl-(acyl-carrier-protein)]] -> NAD+ + [FA0706] 10:0-acp [Decanoyl-(acyl-carrier-protein)]  (chloroplast)
   Genes: KIW84_034698 or KIW84_074015 or lcl_JAMSHJ010000007.1_prot_KAI5388675.1_6271
   KEGG R04961; MetaNetX MNXR149074

12. ketoacyl-(ACP) synthase I, EC 2.3.1.41
   H+, proton + Malonyl-acyl-carrier-protein + [FA0706] 10:0-acp [Decanoyl-(acyl-carrier-protein)] -> CO2, carbon dioxide + holo-[acyl-carrier-protein] + [FA0706] 12:1;O-acp [3-Oxododecanoyl-(acyl-carrier-protein)]  (chloroplast)
   Genes: KIW84_013769 or KIW84_040681 or KIW84_072307
   Evidence: PMID 21081696
   KEGG R04963; MetaNetX MNXR149078

13. octanoyl-[acyl-carrier protein] hydrolase, EC 3.1.2.21
   H2O, water + [FA0706] 8:0-acp [Octanoyl-(acyl-carrier-protein)] <-> holo-[acyl-carrier-protein] + Octanoic acid  (chloroplast)
   Genes: Q39473
   KEGG R08157; MetaNetX MNXR150152

14. 3-oxoacyl-(acyl-carrier-protein) reductase, EC 1.1.1.100
   NADPH + H+, proton + [FA0706] 12:1;O-acp [3-Oxododecanoyl-(acyl-carrier-protein)] -> NADP+ + [FA0706] 12:0;O-acp [(R)-3-Hydroxydodecanoyl-(acyl-carrier-protein)]  (chloroplast)
   Genes: KIW84_052854
   KEGG R04964; MetaNetX MNXR152658

15. 3-hydroxyacyl-(acyl-carrier-protein) dehydratase, EC 4.2.1.59
   [FA0706] 12:0;O-acp [(R)-3-Hydroxydodecanoyl-(acyl-carrier-protein)] -> H2O, water + [FA0706] 12:1(2E)-acp [trans-Dodec-2-enoyl-(acyl-carrier-protein)]  (chloroplast)
   Genes: KIW84_072486 or lcl_JAMSHJ010000007.1_prot_KAI5385901.1_3497
   Evidence: PMID 19101548
   KEGG R04965; MetaNetX MNXR152621

16. tetradecanoyl-[acyl-carrier protein] hydrolase, EC 3.1.2.14
   H2O, water + [FA0706] 14:0-acp [Tetradecanoyl-(acyl-carrier-protein)] -> holo-[acyl-carrier-protein] + Tetradecanoic acid  (chloroplast)
   Genes: FaTA or AT4G13050
   KEGG R08159; MetaNetX MNXR150156
   Note: Imported from aragem model, gpr from Uniprot

17. enoyl-(acyl carrier protein) reductase, EC 1.3.1.9
   NADH + H+, proton + [FA0706] 12:1(2E)-acp [trans-Dodec-2-enoyl-(acyl-carrier-protein)] -> NAD+ + [FA0706] 12:0-acp [Lauroyl-(acyl-carrier-protein)]  (chloroplast)
   Genes: KIW84_034698 or KIW84_074015 or lcl_JAMSHJ010000007.1_prot_KAI5388675.1_6271
   KEGG R04724; MetaNetX MNXR148942

18. ketoacyl-(ACP) synthase I, EC 2.3.1.41
   H+, proton + Malonyl-acyl-carrier-protein + [FA0706] 12:0-acp [Lauroyl-(acyl-carrier-protein)] -> CO2, carbon dioxide + holo-[acyl-carrier-protein] + [FA0706] 14:1;O-acp [3-Oxotetradecanoyl-(acyl-carrier-protein)]  (chloroplast)
   Genes: KIW84_013769 or KIW84_040681 or KIW84_072307
   Evidence: PMID 21081696
   KEGG R04726; MetaNetX MNXR148950

19. 3-oxoacyl-(acyl-carrier-protein) reductase, EC 1.1.1.100
   NADPH + H+, proton + [FA0706] 14:1;O-acp [3-Oxotetradecanoyl-(acyl-carrier-protein)] -> NADP+ + [FA0706] 14:0;O-acp [(3R)-3-Hydroxytetradecanoyl-(acyl-carrier-protein)]  (chloroplast)
   Genes: KIW84_052854
   KEGG R04566; MetaNetX MNXR152661

20. 3-hydroxyacyl-(acyl-carrier-protein) dehydratase, EC 4.2.1.59
   [FA0706] 14:0;O-acp [(3R)-3-Hydroxytetradecanoyl-(acyl-carrier-protein)] -> H2O, water + [FA0706] 14:1(2E)-acp [trans-Tetradec-2-enoyl-(acyl-carrier-protein)]  (chloroplast)
   Genes: KIW84_072486 or lcl_JAMSHJ010000007.1_prot_KAI5385901.1_3497
   Evidence: PMID 19101548
   KEGG R04568; MetaNetX MNXR152624

21. enoyl-(acyl carrier protein) reductase, EC 1.3.1.9
   NADH + H+, proton + [FA0706] 14:1(2E)-acp [trans-Tetradec-2-enoyl-(acyl-carrier-protein)] -> NAD+ + [FA0706] 14:0-acp [Tetradecanoyl-(acyl-carrier-protein)]  (chloroplast)
   Genes: KIW84_034698 or KIW84_074015 or lcl_JAMSHJ010000007.1_prot_KAI5388675.1_6271
   KEGG R04966; MetaNetX MNXR149082

22. ketoacyl-(ACP) synthase I, EC 2.3.1.41
   H+, proton + Malonyl-acyl-carrier-protein + [FA0706] 14:0-acp [Tetradecanoyl-(acyl-carrier-protein)] -> CO2, carbon dioxide + holo-[acyl-carrier-protein] + [FA0706] 16:1;O-acp [3-Oxohexadecanoyl-(acyl-carrier-protein)]  (chloroplast)
   Genes: KIW84_013769 or KIW84_040681 or KIW84_072307
   Evidence: PMID 21081696
   KEGG R04968; MetaNetX MNXR149088

23. 3-oxoacyl-(acyl-carrier-protein) reductase, EC 1.1.1.100
   NADPH + H+, proton + [FA0706] 16:1;O-acp [3-Oxohexadecanoyl-(acyl-carrier-protein)] -> NADP+ + [FA0706] 16:0;O-acp [(3R)-3-Hydroxypalmitoyl-(acyl-carrier-protein)]  (chloroplast)
   Genes: KIW84_052854
   KEGG R04543; MetaNetX MNXR152665

24. 3-hydroxyacyl-(acyl-carrier-protein) dehydratase, EC 4.2.1.59
   [FA0706] 16:0;O-acp [(3R)-3-Hydroxypalmitoyl-(acyl-carrier-protein)] -> H2O, water + [FA0706] 16:1(2E)-acp [trans-Hexadec-2-enoyl-(acyl-carrier-protein)]  (chloroplast)
   Genes: KIW84_072486 or lcl_JAMSHJ010000007.1_prot_KAI5385901.1_3497
   Evidence: PMID 19101548
   KEGG R04544; MetaNetX MNXR152628

25. enoyl-(acyl carrier protein) reductase, EC 1.3.1.9
   NADH + H+, proton + [FA0706] 16:1(2E)-acp [trans-Hexadec-2-enoyl-(acyl-carrier-protein)] -> NAD+ + [FA0706] 16:0-acp [Hexadecanoyl-[acyl-carrier-protein]]  (chloroplast)
   Genes: KIW84_034698 or KIW84_074015 or lcl_JAMSHJ010000007.1_prot_KAI5388675.1_6271
   KEGG R04969; MetaNetX MNXR149092

26. ketoacyl-(ACP) synthase II, EC 2.3.1.179
   H+, proton + Malonyl-acyl-carrier-protein + [FA0706] 16:0-acp [Hexadecanoyl-[acyl-carrier-protein]] -> CO2, carbon dioxide + holo-[acyl-carrier-protein] + [FA0706] 18:1;O-acp [3-Oxostearoyl-(acyl-carrier-protein)]  (chloroplast)
   Genes: KIW84_070689 or lcl_JAMSHJ010000004.1_prot_KAI5415324.1_1000
   KEGG R07762; MetaNetX MNXR150058

27. 3-oxoacyl-(acyl-carrier-protein) reductase, EC 1.1.1.100
   NADPH + H+, proton + [FA0706] 18:1;O-acp [3-Oxostearoyl-(acyl-carrier-protein)] -> NADP+ + [FA0706] 18:0;O-acp [(R)-3-Hydroxyoctadecanoyl-(acyl-carrier-protein)]  (chloroplast)
   Genes: KIW84_052854
   KEGG R07763; MetaNetX MNXR111352

28. 3-hydroxyacyl-(acyl-carrier-protein) dehydratase, EC 4.2.1.59
   [FA0706] 18:0;O-acp [(R)-3-Hydroxyoctadecanoyl-(acyl-carrier-protein)] -> H2O, water + [FA0706] 18:1(2E)-acp [trans-Octadec-2-enoyl-(acyl-carrier-protein)]  (chloroplast)
   Genes: KIW84_072486 or lcl_JAMSHJ010000007.1_prot_KAI5385901.1_3497
   Evidence: PMID 19101548
   KEGG R10208; MetaNetX MNXR150777

29. enoyl-(acyl carrier protein) reductase, EC 1.3.1.9
   NADH + H+, proton + [FA0706] 18:1(2E)-acp [trans-Octadec-2-enoyl-(acyl-carrier-protein)] -> NAD+ + [FA0706] 18:0-acp [Stearoyl-(acyl-carrier-protein)]  (chloroplast)
   Genes: KIW84_034698 or KIW84_074015 or lcl_JAMSHJ010000007.1_prot_KAI5388675.1_6271
   KEGG R07765; MetaNetX MNXR150062

30. stearoyl-(acyl-carrier-protein) 9-desaturase, EC 1.14.19.2
   O2, oxygen + 2 H+, proton + 2 Reduced ferredoxin + [FA0706] 18:0-acp [Stearoyl-(acyl-carrier-protein)] -> 2 H2O, water + 2 Oxidized ferredoxin + [FA0706] 18:1(9Z)-acp [Oleoyl-(acyl-carrier-protein)]  (chloroplast)
   Genes: KIW84_073101 or lcl_JAMSHJ010000007.1_prot_KAI5386829.1_4425
   Evidence: PMID 17072561
   KEGG R03370; MetaNetX MNXR148126

31. 3-oxoacyl-(acyl-carrier-protein) reductase, EC 1.1.1.100
   NADPH + H+, proton + [FA0706] 4:0-acp [Acetoacetyl-(acyl-carrier-protein)] -> NADP+ + [FA0706] 4:0;3OH-acp [(3R)-3-Hydroxybutanoyl-(acyl-carrier-protein)]  (chloroplast)
   Genes: KIW84_052854
   KEGG R04533; MetaNetX MNXR152672

32. 3-hydroxyacyl-(acyl-carrier-protein) dehydratase, EC 4.2.1.59
   [FA0706] 4:0;3OH-acp [(3R)-3-Hydroxybutanoyl-(acyl-carrier-protein)] -> H2O, water + [FA0706] 4:1(2E)-acp [But-2-enoyl-(acyl-carrier-protein)]  (chloroplast)
   Genes: KIW84_072486 or lcl_JAMSHJ010000007.1_prot_KAI5385901.1_3497
   Evidence: PMID 19101548
   KEGG R04428; MetaNetX MNXR152635

33. 3-oxoacyl-(acyl-carrier-protein) reductase, EC 1.1.1.100
   NADPH + H+, proton + [FA0706] 6:1;O-acp [3-Oxohexanoyl-(acyl-carrier-protein)] -> NADP+ + [FA0706] 6:0;O-acp [(R)-3-Hydroxyhexanoyl-(acyl-carrier-protein)]  (chloroplast)
   Genes: KIW84_052854
   KEGG R04953; MetaNetX MNXR152675

34. 3-hydroxyacyl-(acyl-carrier-protein) dehydratase, EC 4.2.1.59
   [FA0706] 6:0;O-acp [(R)-3-Hydroxyhexanoyl-(acyl-carrier-protein)] -> H2O, water + [FA0706] 6:1(2E)-acp [trans-Hex-2-enoyl-(acyl-carrier-protein)]  (chloroplast)
   Genes: KIW84_072486 or lcl_JAMSHJ010000007.1_prot_KAI5385901.1_3497
   Evidence: PMID 19101548
   KEGG R04954; MetaNetX MNXR152637

35. 3-oxoacyl-(acyl-carrier-protein) reductase, EC 1.1.1.100
   NADPH + H+, proton + [FA0706] 8:1;O-acp [3-Oxooctanoyl-(acyl-carrier-protein)] -> NADP+ + [FA0706] 8:1;O-acp [(3R)-3-Hydroxyoctanoyl-(acyl-carrier-protein)]  (chloroplast)
   Genes: KIW84_052854
   KEGG R04536; MetaNetX MNXR152678

36. 3-hydroxyacyl-(acyl-carrier-protein) dehydratase, EC 4.2.1.59
   [FA0706] 8:1;O-acp [(3R)-3-Hydroxyoctanoyl-(acyl-carrier-protein)] -> H2O, water + [FA0706] 8:1(2E)-acp [trans-Oct-2-enoyl-(acyl-carrier-protein)]  (chloroplast)
   Genes: KIW84_072486 or lcl_JAMSHJ010000007.1_prot_KAI5385901.1_3497
   Evidence: PMID 19101548
   KEGG R04537; MetaNetX MNXR152640

37. 3-oxoacyl-(acyl-carrier-protein) reductase, EC 1.1.1.100
   NADPH + H+, proton + [FA0706] 10:1;O-acp [3-Oxodecanoyl-(acyl-carrier-protein)] -> NADP+ + [FA0706] 10:0;O-acp [(R)-3-Hydroxydecanoyl-(acyl-carrier-protein)]  (chloroplast)
   Genes: KIW84_052854
   KEGG R04534; MetaNetX MNXR152654

38. 3-hydroxyacyl-(acyl-carrier-protein) dehydratase, EC 4.2.1.59
   [FA0706] 10:0;O-acp [(R)-3-Hydroxydecanoyl-(acyl-carrier-protein)] -> H2O, water + [FA0706] 10:1(2E)-acp [10:1(2E)-acp [trans-Dec-2-enoyl-(acyl-carrier-protein)]]  (chloroplast)
   Genes: KIW84_072486 or lcl_JAMSHJ010000007.1_prot_KAI5385901.1_3497
   Evidence: PMID 19101548
   KEGG R04535; MetaNetX MNXR152618

39. ketoacyl-(ACP) synthase III, EC 2.3.1.180
   [FA0705] CoA 2:0 [Acetyl coenzyme A] + H+, proton + Malonyl-acyl-carrier-protein -> CoA + CO2, carbon dioxide + [FA0706] 4:0-acp [Acetoacetyl-(acyl-carrier-protein)]  (chloroplast)
   Genes: KIW84_058392
   Evidence: PMID 20547590
   KEGG R10707; MetaNetX MNXR189686

40. long chain fatty acyl-CoA synthetase, EC 6.2.1.3
   Adenosine 5-triphosphate [chloroplast] + CoA [chloroplast] + [FA0101] FA 16:0 [outerChloroplastEnvelopeMembrane] -> Diphosphate, Pyrophosphate [chloroplast] + Adenosine 5-monophosphate [chloroplast] + [FA0705] CoA 16:0 [Palmitoyl-CoA] [outerChloroplastEnvelopeMembrane]
   Genes: KIW84_052949 or KIW84_071919
   Rhea 30751, 30752; KEGG R01280; MetaNetX MNXR191008

41. long chain fatty acyl-CoA synthetase, EC 6.2.1.3
   Adenosine 5-triphosphate [chloroplast] + CoA [chloroplast] + [FA0101] FA 18:0 [outerChloroplastEnvelopeMembrane] -> Diphosphate, Pyrophosphate [chloroplast] + Adenosine 5-monophosphate [chloroplast] + [FA0705] CoA 18:0 [Stearoyl-CoA] [outerChloroplastEnvelopeMembrane]
   Genes: KIW84_052949 or KIW84_071919
   KEGG R00390; MetaNetX MNXR146918

42. long chain fatty acyl-CoA synthetase, EC 6.2.1.3
   Adenosine 5-triphosphate [chloroplast] + CoA [chloroplast] + [FA0101] FA 18:1(9Z) [outerChloroplastEnvelopeMembrane] -> Diphosphate, Pyrophosphate [chloroplast] + Adenosine 5-monophosphate [chloroplast] + [FA0705] CoA 18:1(9Z) [Oleoyl-CoA] [outerChloroplastEnvelopeMembrane]
   Genes: KIW84_052949 or KIW84_071919
   KEGG R00390; MetaNetX MNXR146918

43. long chain fatty acyl-CoA synthetase, EC 6.2.1.3
   Adenosine 5-triphosphate [chloroplast] + CoA [chloroplast] + [FA0101] FA 16:1(7Z) [chloroplastMembrane] -> Diphosphate, Pyrophosphate [chloroplast] + Adenosine 5-monophosphate [chloroplast] + [FA0705] CoA 16:1(7Z) [cis-hexadec-7-enoyl-CoA] [chloroplastMembrane]
   Genes: KIW84_052949 or KIW84_071919
   Rhea 30751, 30752; KEGG R01280; MetaNetX MNXR191008

44. long chain fatty acyl-CoA synthetase, EC 6.2.1.3
   Adenosine 5-triphosphate [chloroplast] + CoA [chloroplast] + [FA0101] FA 16:2(7Z,10Z) [chloroplastMembrane] -> Diphosphate, Pyrophosphate [chloroplast] + Adenosine 5-monophosphate [chloroplast] + [FA0705] CoA 16:2(7Z,10Z) [(7Z,10Z)-Hexadecadienoyl-CoA] [chloroplastMembrane]
   Genes: KIW84_052949 or KIW84_071919
   Rhea 30751, 30752; KEGG R01280; MetaNetX MNXR191008

45. long chain fatty acyl-CoA synthetase, EC 6.2.1.3
   Adenosine 5-triphosphate [chloroplast] + CoA [chloroplast] + [FA0101] FA 16:3(7Z,10Z,13Z) [chloroplastMembrane] -> Diphosphate, Pyrophosphate [chloroplast] + Adenosine 5-monophosphate [chloroplast] + [FA0705] CoA 16:3(7Z,10Z,13Z) [(7Z,10Z,13Z)-Hexadecatrienoyl-CoA] [chloroplastMembrane]
   Genes: KIW84_052949 or KIW84_071919
   Rhea 30751, 30752; KEGG R01280; MetaNetX MNXR191008

46. long chain fatty acyl-CoA synthetase, EC 6.2.1.3
   Adenosine 5-triphosphate [chloroplast] + CoA [chloroplast] + [FA0101] FA 18:2(9Z,12Z) [chloroplastMembrane] -> Diphosphate, Pyrophosphate [chloroplast] + Adenosine 5-monophosphate [chloroplast] + [FA0705] CoA 18:2(9Z,12Z) [Linoleoyl-CoA] [chloroplastMembrane]
   Genes: KIW84_052949 or KIW84_071919
   KEGG R00390; MetaNetX MNXR146918

47. long chain fatty acyl-CoA synthetase, EC 6.2.1.3
   Adenosine 5-triphosphate [chloroplast] + CoA [chloroplast] + [FA0101] FA 18:3(9Z,12Z,15Z) [chloroplastMembrane] -> Diphosphate, Pyrophosphate [chloroplast] + Adenosine 5-monophosphate [chloroplast] + [FA0705] CoA 18:3(9Z,12Z,15Z) [Linolenoyl-CoA] [chloroplastMembrane]
   Genes: KIW84_052949 or KIW84_071919
   KEGG R00390; MetaNetX MNXR146918

Genes: accD, CAC3, BCCP2, lcl_JAMSHJ010000007.1_prot_KAI5383276.1_872, CAC1, KIW84_034698, KIW84_074015, lcl_JAMSHJ010000007.1_prot_KAI5388675.1_6271, KIW84_072486, lcl_JAMSHJ010000007.1_prot_KAI5385901.1_3497, KIW84_052854, KIW84_013769, KIW84_040681, KIW84_072307, KIW84_070689, lcl_JAMSHJ010000004.1_prot_KAI5415324.1_1000, KIW84_058392, KIW84_052949, KIW84_071919, KIW84_073101, lcl_JAMSHJ010000007.1_prot_KAI5386829.1_4425, Q39473, FaTA, AT4G13050

Subsystem: fatty acid synthesis